Lysine degradation in an organism or community that the file does not name
Subsystem of bin51.mdl (vicru93/Community-scale-metabolic-modelling-in-AD), a genome-scale metabolic model of an organism or community that the file does not name. It holds 3 reactions and 6 genes.
The model file names no subsystems; reactions are grouped by the subsystem or pathway that their identifiers have in BiGG, VMH, KEGG or MetaCyc, so a group may be only a fragment of its pathway.

1. L-Lysine 2,3-aminomutase, EC 5.4.3.2
   L-Lysine ⇌ L-beta-Lysine  (cytosol)
   Genes: bin51.fa_assembly.RAST.CDS.406_mRNA and bin51.fa_assembly.RAST.CDS.406

2. Butanoyl-CoA:acetoacetate CoA-transferase, EC 2.8.3.9
   Butyrate + Acetoacetyl-CoA → Butyryl-CoA + Acetoacetate  (cytosol)
   Genes: (bin51.fa_assembly.RAST.CDS.1279 and bin51.fa_assembly.RAST.CDS.1279_mRNA) or (bin51.fa_assembly.RAST.CDS.1280_mRNA and bin51.fa_assembly.RAST.CDS.1280)

3. 6-Amino-2-oxohexanoate cyclation
   2-Oxo-6-aminocaproate → H2O + H+ + delta1-Piperideine-2-carboxylate  (cytosol)